Cardiolipin synthase (CRLS1, UniProt Q9UJA2) (part 18 of 108)

Organism: Homo sapiens

Reactions catalysed:
PG(20:4(5Z,8Z,11Z,14Z)/16:1(9Z)) + CDP-DG(20:4(5Z,8Z,11Z,14Z)/22:5(7Z,10Z,13Z,16Z,19Z)) => CL(20:4(5Z,8Z,11Z,14Z)/16:1(9Z)/20:4(5Z,8Z,11Z,14Z)/22:5(7Z,10Z,13Z,16Z,19Z)) + Cytidine monophosphate
PG(20:4(5Z,8Z,11Z,14Z)/16:1(9Z)) + CDP-DG(20:4(5Z,8Z,11Z,14Z)/22:6(4Z,7Z,10Z,13Z,16Z,19Z)) => CL(20:4(5Z,8Z,11Z,14Z)/16:1(9Z)/20:4(5Z,8Z,11Z,14Z)/22:6(4Z,7Z,10Z,13Z,16Z,19Z)) + Cytidine monophosphate
PG(20:4(5Z,8Z,11Z,14Z)/16:1(9Z)) + CDP-DG(22:5(4Z,7Z,10Z,13Z,16Z)/16:1(9Z)) => CL(20:4(5Z,8Z,11Z,14Z)/16:1(9Z)/22:5(4Z,7Z,10Z,13Z,16Z)/16:1(9Z)) + Cytidine monophosphate
PG(20:4(5Z,8Z,11Z,14Z)/16:1(9Z)) + CDP-DG(22:5(4Z,7Z,10Z,13Z,16Z)/20:4(5Z,8Z,11Z,14Z)) => CL(20:4(5Z,8Z,11Z,14Z)/16:1(9Z)/22:5(4Z,7Z,10Z,13Z,16Z)/20:4(5Z,8Z,11Z,14Z)) + Cytidine monophosphate
PG(20:4(5Z,8Z,11Z,14Z)/16:1(9Z)) + CDP-DG(22:5(4Z,7Z,10Z,13Z,16Z)/22:5(4Z,7Z,10Z,13Z,16Z)) => CL(20:4(5Z,8Z,11Z,14Z)/16:1(9Z)/22:5(4Z,7Z,10Z,13Z,16Z)/22:5(4Z,7Z,10Z,13Z,16Z)) + Cytidine monophosphate
PG(20:4(5Z,8Z,11Z,14Z)/16:1(9Z)) + CDP-DG(22:5(4Z,7Z,10Z,13Z,16Z)/22:5(7Z,10Z,13Z,16Z,19Z)) => CL(20:4(5Z,8Z,11Z,14Z)/16:1(9Z)/22:5(4Z,7Z,10Z,13Z,16Z)/22:5(7Z,10Z,13Z,16Z,19Z)) + Cytidine monophosphate
PG(20:4(5Z,8Z,11Z,14Z)/16:1(9Z)) + CDP-DG(22:5(7Z,10Z,13Z,16Z,19Z)/16:1(9Z)) => CL(20:4(5Z,8Z,11Z,14Z)/16:1(9Z)/22:5(7Z,10Z,13Z,16Z,19Z)/16:1(9Z)) + Cytidine monophosphate
PG(20:4(5Z,8Z,11Z,14Z)/16:1(9Z)) + CDP-DG(22:5(7Z,10Z,13Z,16Z,19Z)/20:4(5Z,8Z,11Z,14Z)) => CL(20:4(5Z,8Z,11Z,14Z)/16:1(9Z)/22:5(7Z,10Z,13Z,16Z,19Z)/20:4(5Z,8Z,11Z,14Z)) + Cytidine monophosphate
PG(20:4(5Z,8Z,11Z,14Z)/16:1(9Z)) + CDP-DG(22:5(7Z,10Z,13Z,16Z,19Z)/22:5(4Z,7Z,10Z,13Z,16Z)) => CL(20:4(5Z,8Z,11Z,14Z)/16:1(9Z)/22:5(7Z,10Z,13Z,16Z,19Z)/22:5(4Z,7Z,10Z,13Z,16Z)) + Cytidine monophosphate
PG(20:4(5Z,8Z,11Z,14Z)/16:1(9Z)) + CDP-DG(22:5(7Z,10Z,13Z,16Z,19Z)/22:5(7Z,10Z,13Z,16Z,19Z)) => CL(20:4(5Z,8Z,11Z,14Z)/16:1(9Z)/22:5(7Z,10Z,13Z,16Z,19Z)/22:5(7Z,10Z,13Z,16Z,19Z)) + Cytidine monophosphate
PG(20:4(5Z,8Z,11Z,14Z)/16:1(9Z)) + CDP-DG(22:6(4Z,7Z,10Z,13Z,16Z,19Z)/16:1(9Z)) => CL(20:4(5Z,8Z,11Z,14Z)/16:1(9Z)/22:6(4Z,7Z,10Z,13Z,16Z,19Z)/16:1(9Z)) + Cytidine monophosphate
PG(20:4(5Z,8Z,11Z,14Z)/16:1(9Z)) + CDP-DG(22:6(4Z,7Z,10Z,13Z,16Z,19Z)/20:4(5Z,8Z,11Z,14Z)) => CL(20:4(5Z,8Z,11Z,14Z)/16:1(9Z)/22:6(4Z,7Z,10Z,13Z,16Z,19Z)/20:4(5Z,8Z,11Z,14Z)) + Cytidine monophosphate
PG(20:4(5Z,8Z,11Z,14Z)/16:1(9Z)) + CDP-DG(22:6(4Z,7Z,10Z,13Z,16Z,19Z)/22:6(4Z,7Z,10Z,13Z,16Z,19Z)) => CL(20:4(5Z,8Z,11Z,14Z)/16:1(9Z)/22:6(4Z,7Z,10Z,13Z,16Z,19Z)/22:6(4Z,7Z,10Z,13Z,16Z,19Z)) + Cytidine monophosphate
PG(20:4(5Z,8Z,11Z,14Z)/18:0) + CDP-DG(20:4(5Z,8Z,11Z,14Z)/16:1(9Z)) => CL(20:4(5Z,8Z,11Z,14Z)/18:0/20:4(5Z,8Z,11Z,14Z)/16:1(9Z)) + Cytidine monophosphate
PG(20:4(5Z,8Z,11Z,14Z)/18:0) + CDP-DG(20:4(5Z,8Z,11Z,14Z)/18:0) => CL(20:4(5Z,8Z,11Z,14Z)/18:0/20:4(5Z,8Z,11Z,14Z)/18:0) + Cytidine monophosphate
PG(20:4(5Z,8Z,11Z,14Z)/18:0) + CDP-DG(20:4(5Z,8Z,11Z,14Z)/18:1(11Z)) => CL(20:4(5Z,8Z,11Z,14Z)/18:0/20:4(5Z,8Z,11Z,14Z)/18:1(11Z)) + Cytidine monophosphate
PG(20:4(5Z,8Z,11Z,14Z)/18:0) + CDP-DG(20:4(5Z,8Z,11Z,14Z)/18:1(9Z)) => CL(20:4(5Z,8Z,11Z,14Z)/18:0/20:4(5Z,8Z,11Z,14Z)/18:1(9Z)) + Cytidine monophosphate
PG(20:4(5Z,8Z,11Z,14Z)/18:0) + CDP-DG(20:4(5Z,8Z,11Z,14Z)/18:2(9Z,12Z)) => CL(20:4(5Z,8Z,11Z,14Z)/18:0/20:4(5Z,8Z,11Z,14Z)/18:2(9Z,12Z)) + Cytidine monophosphate
PG(20:4(5Z,8Z,11Z,14Z)/18:0) + CDP-DG(20:4(5Z,8Z,11Z,14Z)/20:4(5Z,8Z,11Z,14Z)) => CL(20:4(5Z,8Z,11Z,14Z)/18:0/20:4(5Z,8Z,11Z,14Z)/20:4(5Z,8Z,11Z,14Z)) + Cytidine monophosphate
PG(20:4(5Z,8Z,11Z,14Z)/18:0) + CDP-DG(20:4(5Z,8Z,11Z,14Z)/22:5(4Z,7Z,10Z,13Z,16Z)) => CL(20:4(5Z,8Z,11Z,14Z)/18:0/20:4(5Z,8Z,11Z,14Z)/22:5(4Z,7Z,10Z,13Z,16Z)) + Cytidine monophosphate
PG(20:4(5Z,8Z,11Z,14Z)/18:0) + CDP-DG(20:4(5Z,8Z,11Z,14Z)/22:5(7Z,10Z,13Z,16Z,19Z)) => CL(20:4(5Z,8Z,11Z,14Z)/18:0/20:4(5Z,8Z,11Z,14Z)/22:5(7Z,10Z,13Z,16Z,19Z)) + Cytidine monophosphate
PG(20:4(5Z,8Z,11Z,14Z)/18:0) + CDP-DG(20:4(5Z,8Z,11Z,14Z)/22:6(4Z,7Z,10Z,13Z,16Z,19Z)) => CL(20:4(5Z,8Z,11Z,14Z)/18:0/20:4(5Z,8Z,11Z,14Z)/22:6(4Z,7Z,10Z,13Z,16Z,19Z)) + Cytidine monophosphate
PG(20:4(5Z,8Z,11Z,14Z)/18:0) + CDP-DG(22:5(4Z,7Z,10Z,13Z,16Z)/18:0) => CL(20:4(5Z,8Z,11Z,14Z)/18:0/22:5(4Z,7Z,10Z,13Z,16Z)/18:0) + Cytidine monophosphate
PG(20:4(5Z,8Z,11Z,14Z)/18:0) + CDP-DG(22:5(4Z,7Z,10Z,13Z,16Z)/20:4(5Z,8Z,11Z,14Z)) => CL(20:4(5Z,8Z,11Z,14Z)/18:0/22:5(4Z,7Z,10Z,13Z,16Z)/20:4(5Z,8Z,11Z,14Z)) + Cytidine monophosphate
PG(20:4(5Z,8Z,11Z,14Z)/18:0) + CDP-DG(22:5(4Z,7Z,10Z,13Z,16Z)/22:5(4Z,7Z,10Z,13Z,16Z)) => CL(20:4(5Z,8Z,11Z,14Z)/18:0/22:5(4Z,7Z,10Z,13Z,16Z)/22:5(4Z,7Z,10Z,13Z,16Z)) + Cytidine monophosphate
PG(20:4(5Z,8Z,11Z,14Z)/18:0) + CDP-DG(22:5(4Z,7Z,10Z,13Z,16Z)/22:5(7Z,10Z,13Z,16Z,19Z)) => CL(20:4(5Z,8Z,11Z,14Z)/18:0/22:5(4Z,7Z,10Z,13Z,16Z)/22:5(7Z,10Z,13Z,16Z,19Z)) + Cytidine monophosphate
PG(20:4(5Z,8Z,11Z,14Z)/18:0) + CDP-DG(22:5(7Z,10Z,13Z,16Z,19Z)/18:0) => CL(20:4(5Z,8Z,11Z,14Z)/18:0/22:5(7Z,10Z,13Z,16Z,19Z)/18:0) + Cytidine monophosphate
PG(20:4(5Z,8Z,11Z,14Z)/18:0) + CDP-DG(22:5(7Z,10Z,13Z,16Z,19Z)/20:4(5Z,8Z,11Z,14Z)) => CL(20:4(5Z,8Z,11Z,14Z)/18:0/22:5(7Z,10Z,13Z,16Z,19Z)/20:4(5Z,8Z,11Z,14Z)) + Cytidine monophosphate
PG(20:4(5Z,8Z,11Z,14Z)/18:0) + CDP-DG(22:5(7Z,10Z,13Z,16Z,19Z)/22:5(4Z,7Z,10Z,13Z,16Z)) => CL(20:4(5Z,8Z,11Z,14Z)/18:0/22:5(7Z,10Z,13Z,16Z,19Z)/22:5(4Z,7Z,10Z,13Z,16Z)) + Cytidine monophosphate
PG(20:4(5Z,8Z,11Z,14Z)/18:0) + CDP-DG(22:5(7Z,10Z,13Z,16Z,19Z)/22:5(7Z,10Z,13Z,16Z,19Z)) => CL(20:4(5Z,8Z,11Z,14Z)/18:0/22:5(7Z,10Z,13Z,16Z,19Z)/22:5(7Z,10Z,13Z,16Z,19Z)) + Cytidine monophosphate
PG(20:4(5Z,8Z,11Z,14Z)/18:0) + CDP-DG(22:6(4Z,7Z,10Z,13Z,16Z,19Z)/18:0) => CL(20:4(5Z,8Z,11Z,14Z)/18:0/22:6(4Z,7Z,10Z,13Z,16Z,19Z)/18:0) + Cytidine monophosphate
PG(20:4(5Z,8Z,11Z,14Z)/18:0) + CDP-DG(22:6(4Z,7Z,10Z,13Z,16Z,19Z)/20:4(5Z,8Z,11Z,14Z)) => CL(20:4(5Z,8Z,11Z,14Z)/18:0/22:6(4Z,7Z,10Z,13Z,16Z,19Z)/20:4(5Z,8Z,11Z,14Z)) + Cytidine monophosphate
PG(20:4(5Z,8Z,11Z,14Z)/18:0) + CDP-DG(22:6(4Z,7Z,10Z,13Z,16Z,19Z)/22:6(4Z,7Z,10Z,13Z,16Z,19Z)) => CL(20:4(5Z,8Z,11Z,14Z)/18:0/22:6(4Z,7Z,10Z,13Z,16Z,19Z)/22:6(4Z,7Z,10Z,13Z,16Z,19Z)) + Cytidine monophosphate
PG(20:4(5Z,8Z,11Z,14Z)/18:1(11Z)) + CDP-DG(20:4(5Z,8Z,11Z,14Z)/18:1(11Z)) => CL(20:4(5Z,8Z,11Z,14Z)/18:1(11Z)/20:4(5Z,8Z,11Z,14Z)/18:1(11Z)) + Cytidine monophosphate
PG(20:4(5Z,8Z,11Z,14Z)/18:1(11Z)) + CDP-DG(20:4(5Z,8Z,11Z,14Z)/18:1(9Z)) => CL(20:4(5Z,8Z,11Z,14Z)/18:1(11Z)/20:4(5Z,8Z,11Z,14Z)/18:1(9Z)) + Cytidine monophosphate
PG(20:4(5Z,8Z,11Z,14Z)/18:1(11Z)) + CDP-DG(20:4(5Z,8Z,11Z,14Z)/18:2(9Z,12Z)) => CL(20:4(5Z,8Z,11Z,14Z)/18:1(11Z)/20:4(5Z,8Z,11Z,14Z)/18:2(9Z,12Z)) + Cytidine monophosphate
PG(20:4(5Z,8Z,11Z,14Z)/18:1(11Z)) + CDP-DG(20:4(5Z,8Z,11Z,14Z)/20:4(5Z,8Z,11Z,14Z)) => CL(20:4(5Z,8Z,11Z,14Z)/18:1(11Z)/20:4(5Z,8Z,11Z,14Z)/20:4(5Z,8Z,11Z,14Z)) + Cytidine monophosphate
PG(20:4(5Z,8Z,11Z,14Z)/18:1(11Z)) + CDP-DG(20:4(5Z,8Z,11Z,14Z)/22:5(4Z,7Z,10Z,13Z,16Z)) => CL(20:4(5Z,8Z,11Z,14Z)/18:1(11Z)/20:4(5Z,8Z,11Z,14Z)/22:5(4Z,7Z,10Z,13Z,16Z)) + Cytidine monophosphate
PG(20:4(5Z,8Z,11Z,14Z)/18:1(11Z)) + CDP-DG(20:4(5Z,8Z,11Z,14Z)/22:5(7Z,10Z,13Z,16Z,19Z)) => CL(20:4(5Z,8Z,11Z,14Z)/18:1(11Z)/20:4(5Z,8Z,11Z,14Z)/22:5(7Z,10Z,13Z,16Z,19Z)) + Cytidine monophosphate
PG(20:4(5Z,8Z,11Z,14Z)/18:1(11Z)) + CDP-DG(20:4(5Z,8Z,11Z,14Z)/22:6(4Z,7Z,10Z,13Z,16Z,19Z)) => CL(20:4(5Z,8Z,11Z,14Z)/18:1(11Z)/20:4(5Z,8Z,11Z,14Z)/22:6(4Z,7Z,10Z,13Z,16Z,19Z)) + Cytidine monophosphate
PG(20:4(5Z,8Z,11Z,14Z)/18:1(11Z)) + CDP-DG(22:5(4Z,7Z,10Z,13Z,16Z)/18:1(11Z)) => CL(20:4(5Z,8Z,11Z,14Z)/18:1(11Z)/22:5(4Z,7Z,10Z,13Z,16Z)/18:1(11Z)) + Cytidine monophosphate
PG(20:4(5Z,8Z,11Z,14Z)/18:1(11Z)) + CDP-DG(22:5(4Z,7Z,10Z,13Z,16Z)/18:1(9Z)) => CL(20:4(5Z,8Z,11Z,14Z)/18:1(11Z)/22:5(4Z,7Z,10Z,13Z,16Z)/18:1(9Z)) + Cytidine monophosphate
PG(20:4(5Z,8Z,11Z,14Z)/18:1(11Z)) + CDP-DG(22:5(4Z,7Z,10Z,13Z,16Z)/20:4(5Z,8Z,11Z,14Z)) => CL(20:4(5Z,8Z,11Z,14Z)/18:1(11Z)/22:5(4Z,7Z,10Z,13Z,16Z)/20:4(5Z,8Z,11Z,14Z)) + Cytidine monophosphate
PG(20:4(5Z,8Z,11Z,14Z)/18:1(11Z)) + CDP-DG(22:5(4Z,7Z,10Z,13Z,16Z)/22:5(4Z,7Z,10Z,13Z,16Z)) => CL(20:4(5Z,8Z,11Z,14Z)/18:1(11Z)/22:5(4Z,7Z,10Z,13Z,16Z)/22:5(4Z,7Z,10Z,13Z,16Z)) + Cytidine monophosphate
PG(20:4(5Z,8Z,11Z,14Z)/18:1(11Z)) + CDP-DG(22:5(4Z,7Z,10Z,13Z,16Z)/22:5(7Z,10Z,13Z,16Z,19Z)) => CL(20:4(5Z,8Z,11Z,14Z)/18:1(11Z)/22:5(4Z,7Z,10Z,13Z,16Z)/22:5(7Z,10Z,13Z,16Z,19Z)) + Cytidine monophosphate
PG(20:4(5Z,8Z,11Z,14Z)/18:1(11Z)) + CDP-DG(22:5(7Z,10Z,13Z,16Z,19Z)/18:1(11Z)) => CL(20:4(5Z,8Z,11Z,14Z)/18:1(11Z)/22:5(7Z,10Z,13Z,16Z,19Z)/18:1(11Z)) + Cytidine monophosphate
PG(20:4(5Z,8Z,11Z,14Z)/18:1(11Z)) + CDP-DG(22:5(7Z,10Z,13Z,16Z,19Z)/18:1(9Z)) => CL(20:4(5Z,8Z,11Z,14Z)/18:1(11Z)/22:5(7Z,10Z,13Z,16Z,19Z)/18:1(9Z)) + Cytidine monophosphate
PG(20:4(5Z,8Z,11Z,14Z)/18:1(11Z)) + CDP-DG(22:5(7Z,10Z,13Z,16Z,19Z)/20:4(5Z,8Z,11Z,14Z)) => CL(20:4(5Z,8Z,11Z,14Z)/18:1(11Z)/22:5(7Z,10Z,13Z,16Z,19Z)/20:4(5Z,8Z,11Z,14Z)) + Cytidine monophosphate
PG(20:4(5Z,8Z,11Z,14Z)/18:1(11Z)) + CDP-DG(22:5(7Z,10Z,13Z,16Z,19Z)/22:5(4Z,7Z,10Z,13Z,16Z)) => CL(20:4(5Z,8Z,11Z,14Z)/18:1(11Z)/22:5(7Z,10Z,13Z,16Z,19Z)/22:5(4Z,7Z,10Z,13Z,16Z)) + Cytidine monophosphate
PG(20:4(5Z,8Z,11Z,14Z)/18:1(11Z)) + CDP-DG(22:5(7Z,10Z,13Z,16Z,19Z)/22:5(7Z,10Z,13Z,16Z,19Z)) => CL(20:4(5Z,8Z,11Z,14Z)/18:1(11Z)/22:5(7Z,10Z,13Z,16Z,19Z)/22:5(7Z,10Z,13Z,16Z,19Z)) + Cytidine monophosphate
PG(20:4(5Z,8Z,11Z,14Z)/18:1(11Z)) + CDP-DG(22:6(4Z,7Z,10Z,13Z,16Z,19Z)/18:1(11Z)) => CL(20:4(5Z,8Z,11Z,14Z)/18:1(11Z)/22:6(4Z,7Z,10Z,13Z,16Z,19Z)/18:1(11Z)) + Cytidine monophosphate
PG(20:4(5Z,8Z,11Z,14Z)/18:1(11Z)) + CDP-DG(22:6(4Z,7Z,10Z,13Z,16Z,19Z)/18:1(9Z)) => CL(20:4(5Z,8Z,11Z,14Z)/18:1(11Z)/22:6(4Z,7Z,10Z,13Z,16Z,19Z)/18:1(9Z)) + Cytidine monophosphate
PG(20:4(5Z,8Z,11Z,14Z)/18:1(11Z)) + CDP-DG(22:6(4Z,7Z,10Z,13Z,16Z,19Z)/20:4(5Z,8Z,11Z,14Z)) => CL(20:4(5Z,8Z,11Z,14Z)/18:1(11Z)/22:6(4Z,7Z,10Z,13Z,16Z,19Z)/20:4(5Z,8Z,11Z,14Z)) + Cytidine monophosphate
PG(20:4(5Z,8Z,11Z,14Z)/18:1(11Z)) + CDP-DG(22:6(4Z,7Z,10Z,13Z,16Z,19Z)/22:6(4Z,7Z,10Z,13Z,16Z,19Z)) => CL(20:4(5Z,8Z,11Z,14Z)/18:1(11Z)/22:6(4Z,7Z,10Z,13Z,16Z,19Z)/22:6(4Z,7Z,10Z,13Z,16Z,19Z)) + Cytidine monophosphate
PG(20:4(5Z,8Z,11Z,14Z)/18:1(9Z)) + CDP-DG(20:4(5Z,8Z,11Z,14Z)/18:1(9Z)) => CL(20:4(5Z,8Z,11Z,14Z)/18:1(9Z)/20:4(5Z,8Z,11Z,14Z)/18:1(9Z)) + Cytidine monophosphate
PG(20:4(5Z,8Z,11Z,14Z)/18:1(9Z)) + CDP-DG(20:4(5Z,8Z,11Z,14Z)/18:2(9Z,12Z)) => CL(20:4(5Z,8Z,11Z,14Z)/18:1(9Z)/20:4(5Z,8Z,11Z,14Z)/18:2(9Z,12Z)) + Cytidine monophosphate
PG(20:4(5Z,8Z,11Z,14Z)/18:1(9Z)) + CDP-DG(20:4(5Z,8Z,11Z,14Z)/20:4(5Z,8Z,11Z,14Z)) => CL(20:4(5Z,8Z,11Z,14Z)/18:1(9Z)/20:4(5Z,8Z,11Z,14Z)/20:4(5Z,8Z,11Z,14Z)) + Cytidine monophosphate
PG(20:4(5Z,8Z,11Z,14Z)/18:1(9Z)) + CDP-DG(20:4(5Z,8Z,11Z,14Z)/22:5(4Z,7Z,10Z,13Z,16Z)) => CL(20:4(5Z,8Z,11Z,14Z)/18:1(9Z)/20:4(5Z,8Z,11Z,14Z)/22:5(4Z,7Z,10Z,13Z,16Z)) + Cytidine monophosphate
PG(20:4(5Z,8Z,11Z,14Z)/18:1(9Z)) + CDP-DG(20:4(5Z,8Z,11Z,14Z)/22:5(7Z,10Z,13Z,16Z,19Z)) => CL(20:4(5Z,8Z,11Z,14Z)/18:1(9Z)/20:4(5Z,8Z,11Z,14Z)/22:5(7Z,10Z,13Z,16Z,19Z)) + Cytidine monophosphate
PG(20:4(5Z,8Z,11Z,14Z)/18:1(9Z)) + CDP-DG(20:4(5Z,8Z,11Z,14Z)/22:6(4Z,7Z,10Z,13Z,16Z,19Z)) => CL(20:4(5Z,8Z,11Z,14Z)/18:1(9Z)/20:4(5Z,8Z,11Z,14Z)/22:6(4Z,7Z,10Z,13Z,16Z,19Z)) + Cytidine monophosphate
PG(20:4(5Z,8Z,11Z,14Z)/18:1(9Z)) + CDP-DG(22:5(4Z,7Z,10Z,13Z,16Z)/18:1(11Z)) => CL(20:4(5Z,8Z,11Z,14Z)/18:1(9Z)/22:5(4Z,7Z,10Z,13Z,16Z)/18:1(11Z)) + Cytidine monophosphate
PG(20:4(5Z,8Z,11Z,14Z)/18:1(9Z)) + CDP-DG(22:5(4Z,7Z,10Z,13Z,16Z)/18:1(9Z)) => CL(20:4(5Z,8Z,11Z,14Z)/18:1(9Z)/22:5(4Z,7Z,10Z,13Z,16Z)/18:1(9Z)) + Cytidine monophosphate
PG(20:4(5Z,8Z,11Z,14Z)/18:1(9Z)) + CDP-DG(22:5(4Z,7Z,10Z,13Z,16Z)/20:4(5Z,8Z,11Z,14Z)) => CL(20:4(5Z,8Z,11Z,14Z)/18:1(9Z)/22:5(4Z,7Z,10Z,13Z,16Z)/20:4(5Z,8Z,11Z,14Z)) + Cytidine monophosphate
PG(20:4(5Z,8Z,11Z,14Z)/18:1(9Z)) + CDP-DG(22:5(4Z,7Z,10Z,13Z,16Z)/22:5(4Z,7Z,10Z,13Z,16Z)) => CL(20:4(5Z,8Z,11Z,14Z)/18:1(9Z)/22:5(4Z,7Z,10Z,13Z,16Z)/22:5(4Z,7Z,10Z,13Z,16Z)) + Cytidine monophosphate
PG(20:4(5Z,8Z,11Z,14Z)/18:1(9Z)) + CDP-DG(22:5(4Z,7Z,10Z,13Z,16Z)/22:5(7Z,10Z,13Z,16Z,19Z)) => CL(20:4(5Z,8Z,11Z,14Z)/18:1(9Z)/22:5(4Z,7Z,10Z,13Z,16Z)/22:5(7Z,10Z,13Z,16Z,19Z)) + Cytidine monophosphate
PG(20:4(5Z,8Z,11Z,14Z)/18:1(9Z)) + CDP-DG(22:5(7Z,10Z,13Z,16Z,19Z)/18:1(11Z)) => CL(20:4(5Z,8Z,11Z,14Z)/18:1(9Z)/22:5(7Z,10Z,13Z,16Z,19Z)/18:1(11Z)) + Cytidine monophosphate
PG(20:4(5Z,8Z,11Z,14Z)/18:1(9Z)) + CDP-DG(22:5(7Z,10Z,13Z,16Z,19Z)/18:1(9Z)) => CL(20:4(5Z,8Z,11Z,14Z)/18:1(9Z)/22:5(7Z,10Z,13Z,16Z,19Z)/18:1(9Z)) + Cytidine monophosphate
PG(20:4(5Z,8Z,11Z,14Z)/18:1(9Z)) + CDP-DG(22:5(7Z,10Z,13Z,16Z,19Z)/20:4(5Z,8Z,11Z,14Z)) => CL(20:4(5Z,8Z,11Z,14Z)/18:1(9Z)/22:5(7Z,10Z,13Z,16Z,19Z)/20:4(5Z,8Z,11Z,14Z)) + Cytidine monophosphate
PG(20:4(5Z,8Z,11Z,14Z)/18:1(9Z)) + CDP-DG(22:5(7Z,10Z,13Z,16Z,19Z)/22:5(4Z,7Z,10Z,13Z,16Z)) => CL(20:4(5Z,8Z,11Z,14Z)/18:1(9Z)/22:5(7Z,10Z,13Z,16Z,19Z)/22:5(4Z,7Z,10Z,13Z,16Z)) + Cytidine monophosphate
PG(20:4(5Z,8Z,11Z,14Z)/18:1(9Z)) + CDP-DG(22:5(7Z,10Z,13Z,16Z,19Z)/22:5(7Z,10Z,13Z,16Z,19Z)) => CL(20:4(5Z,8Z,11Z,14Z)/18:1(9Z)/22:5(7Z,10Z,13Z,16Z,19Z)/22:5(7Z,10Z,13Z,16Z,19Z)) + Cytidine monophosphate
PG(20:4(5Z,8Z,11Z,14Z)/18:1(9Z)) + CDP-DG(22:6(4Z,7Z,10Z,13Z,16Z,19Z)/18:1(11Z)) => CL(20:4(5Z,8Z,11Z,14Z)/18:1(9Z)/22:6(4Z,7Z,10Z,13Z,16Z,19Z)/18:1(11Z)) + Cytidine monophosphate
PG(20:4(5Z,8Z,11Z,14Z)/18:1(9Z)) + CDP-DG(22:6(4Z,7Z,10Z,13Z,16Z,19Z)/18:1(9Z)) => CL(20:4(5Z,8Z,11Z,14Z)/18:1(9Z)/22:6(4Z,7Z,10Z,13Z,16Z,19Z)/18:1(9Z)) + Cytidine monophosphate
PG(20:4(5Z,8Z,11Z,14Z)/18:1(9Z)) + CDP-DG(22:6(4Z,7Z,10Z,13Z,16Z,19Z)/20:4(5Z,8Z,11Z,14Z)) => CL(20:4(5Z,8Z,11Z,14Z)/18:1(9Z)/22:6(4Z,7Z,10Z,13Z,16Z,19Z)/20:4(5Z,8Z,11Z,14Z)) + Cytidine monophosphate
PG(20:4(5Z,8Z,11Z,14Z)/18:1(9Z)) + CDP-DG(22:6(4Z,7Z,10Z,13Z,16Z,19Z)/22:6(4Z,7Z,10Z,13Z,16Z,19Z)) => CL(20:4(5Z,8Z,11Z,14Z)/18:1(9Z)/22:6(4Z,7Z,10Z,13Z,16Z,19Z)/22:6(4Z,7Z,10Z,13Z,16Z,19Z)) + Cytidine monophosphate
PG(20:4(5Z,8Z,11Z,14Z)/18:2(9Z,12Z)) + CDP-DG(18:2(9Z,12Z)/18:2(9Z,12Z)) => CL(20:4(5Z,8Z,11Z,14Z)/18:2(9Z,12Z)/18:2(9Z,12Z)/18:2(9Z,12Z)) + Cytidine monophosphate
PG(20:4(5Z,8Z,11Z,14Z)/18:2(9Z,12Z)) + CDP-DG(20:4(5Z,8Z,11Z,14Z)/18:2(9Z,12Z)) => CL(20:4(5Z,8Z,11Z,14Z)/18:2(9Z,12Z)/20:4(5Z,8Z,11Z,14Z)/18:2(9Z,12Z)) + Cytidine monophosphate
PG(20:4(5Z,8Z,11Z,14Z)/18:2(9Z,12Z)) + CDP-DG(20:4(5Z,8Z,11Z,14Z)/20:4(5Z,8Z,11Z,14Z)) => CL(20:4(5Z,8Z,11Z,14Z)/18:2(9Z,12Z)/20:4(5Z,8Z,11Z,14Z)/20:4(5Z,8Z,11Z,14Z)) + Cytidine monophosphate
PG(20:4(5Z,8Z,11Z,14Z)/18:2(9Z,12Z)) + CDP-DG(20:4(5Z,8Z,11Z,14Z)/22:5(4Z,7Z,10Z,13Z,16Z)) => CL(20:4(5Z,8Z,11Z,14Z)/18:2(9Z,12Z)/20:4(5Z,8Z,11Z,14Z)/22:5(4Z,7Z,10Z,13Z,16Z)) + Cytidine monophosphate
PG(20:4(5Z,8Z,11Z,14Z)/18:2(9Z,12Z)) + CDP-DG(20:4(5Z,8Z,11Z,14Z)/22:5(7Z,10Z,13Z,16Z,19Z)) => CL(20:4(5Z,8Z,11Z,14Z)/18:2(9Z,12Z)/20:4(5Z,8Z,11Z,14Z)/22:5(7Z,10Z,13Z,16Z,19Z)) + Cytidine monophosphate
PG(20:4(5Z,8Z,11Z,14Z)/18:2(9Z,12Z)) + CDP-DG(20:4(5Z,8Z,11Z,14Z)/22:6(4Z,7Z,10Z,13Z,16Z,19Z)) => CL(20:4(5Z,8Z,11Z,14Z)/18:2(9Z,12Z)/20:4(5Z,8Z,11Z,14Z)/22:6(4Z,7Z,10Z,13Z,16Z,19Z)) + Cytidine monophosphate
PG(20:4(5Z,8Z,11Z,14Z)/18:2(9Z,12Z)) + CDP-DG(22:5(4Z,7Z,10Z,13Z,16Z)/18:2(9Z,12Z)) => CL(20:4(5Z,8Z,11Z,14Z)/18:2(9Z,12Z)/22:5(4Z,7Z,10Z,13Z,16Z)/18:2(9Z,12Z)) + Cytidine monophosphate
PG(20:4(5Z,8Z,11Z,14Z)/18:2(9Z,12Z)) + CDP-DG(22:5(4Z,7Z,10Z,13Z,16Z)/20:4(5Z,8Z,11Z,14Z)) => CL(20:4(5Z,8Z,11Z,14Z)/18:2(9Z,12Z)/22:5(4Z,7Z,10Z,13Z,16Z)/20:4(5Z,8Z,11Z,14Z)) + Cytidine monophosphate
PG(20:4(5Z,8Z,11Z,14Z)/18:2(9Z,12Z)) + CDP-DG(22:5(4Z,7Z,10Z,13Z,16Z)/22:5(4Z,7Z,10Z,13Z,16Z)) => CL(20:4(5Z,8Z,11Z,14Z)/18:2(9Z,12Z)/22:5(4Z,7Z,10Z,13Z,16Z)/22:5(4Z,7Z,10Z,13Z,16Z)) + Cytidine monophosphate
PG(20:4(5Z,8Z,11Z,14Z)/18:2(9Z,12Z)) + CDP-DG(22:5(4Z,7Z,10Z,13Z,16Z)/22:5(7Z,10Z,13Z,16Z,19Z)) => CL(20:4(5Z,8Z,11Z,14Z)/18:2(9Z,12Z)/22:5(4Z,7Z,10Z,13Z,16Z)/22:5(7Z,10Z,13Z,16Z,19Z)) + Cytidine monophosphate
PG(20:4(5Z,8Z,11Z,14Z)/18:2(9Z,12Z)) + CDP-DG(22:5(7Z,10Z,13Z,16Z,19Z)/18:2(9Z,12Z)) => CL(20:4(5Z,8Z,11Z,14Z)/18:2(9Z,12Z)/22:5(7Z,10Z,13Z,16Z,19Z)/18:2(9Z,12Z)) + Cytidine monophosphate
PG(20:4(5Z,8Z,11Z,14Z)/18:2(9Z,12Z)) + CDP-DG(22:5(7Z,10Z,13Z,16Z,19Z)/20:4(5Z,8Z,11Z,14Z)) => CL(20:4(5Z,8Z,11Z,14Z)/18:2(9Z,12Z)/22:5(7Z,10Z,13Z,16Z,19Z)/20:4(5Z,8Z,11Z,14Z)) + Cytidine monophosphate
PG(20:4(5Z,8Z,11Z,14Z)/18:2(9Z,12Z)) + CDP-DG(22:5(7Z,10Z,13Z,16Z,19Z)/22:5(4Z,7Z,10Z,13Z,16Z)) => CL(20:4(5Z,8Z,11Z,14Z)/18:2(9Z,12Z)/22:5(7Z,10Z,13Z,16Z,19Z)/22:5(4Z,7Z,10Z,13Z,16Z)) + Cytidine monophosphate
PG(20:4(5Z,8Z,11Z,14Z)/18:2(9Z,12Z)) + CDP-DG(22:5(7Z,10Z,13Z,16Z,19Z)/22:5(7Z,10Z,13Z,16Z,19Z)) => CL(20:4(5Z,8Z,11Z,14Z)/18:2(9Z,12Z)/22:5(7Z,10Z,13Z,16Z,19Z)/22:5(7Z,10Z,13Z,16Z,19Z)) + Cytidine monophosphate
PG(20:4(5Z,8Z,11Z,14Z)/18:2(9Z,12Z)) + CDP-DG(22:6(4Z,7Z,10Z,13Z,16Z,19Z)/18:2(9Z,12Z)) => CL(20:4(5Z,8Z,11Z,14Z)/18:2(9Z,12Z)/22:6(4Z,7Z,10Z,13Z,16Z,19Z)/18:2(9Z,12Z)) + Cytidine monophosphate
PG(20:4(5Z,8Z,11Z,14Z)/18:2(9Z,12Z)) + CDP-DG(22:6(4Z,7Z,10Z,13Z,16Z,19Z)/20:4(5Z,8Z,11Z,14Z)) => CL(20:4(5Z,8Z,11Z,14Z)/18:2(9Z,12Z)/22:6(4Z,7Z,10Z,13Z,16Z,19Z)/20:4(5Z,8Z,11Z,14Z)) + Cytidine monophosphate
PG(20:4(5Z,8Z,11Z,14Z)/18:2(9Z,12Z)) + CDP-DG(22:6(4Z,7Z,10Z,13Z,16Z,19Z)/22:6(4Z,7Z,10Z,13Z,16Z,19Z)) => CL(20:4(5Z,8Z,11Z,14Z)/18:2(9Z,12Z)/22:6(4Z,7Z,10Z,13Z,16Z,19Z)/22:6(4Z,7Z,10Z,13Z,16Z,19Z)) + Cytidine monophosphate
PG(20:4(5Z,8Z,11Z,14Z)/20:1(11Z)) + CDP-DG(18:2(9Z,12Z)/18:2(9Z,12Z)) => CL(20:4(5Z,8Z,11Z,14Z)/20:1(11Z)/18:2(9Z,12Z)/18:2(9Z,12Z)) + Cytidine monophosphate
PG(20:4(5Z,8Z,11Z,14Z)/20:2(11Z,14Z)) + CDP-DG(18:2(9Z,12Z)/18:2(9Z,12Z)) => CL(20:4(5Z,8Z,11Z,14Z)/20:2(11Z,14Z)/18:2(9Z,12Z)/18:2(9Z,12Z)) + Cytidine monophosphate
PG(20:4(5Z,8Z,11Z,14Z)/20:3(5Z,8Z,11Z)) + CDP-DG(18:2(9Z,12Z)/16:1(9Z)) => CL(20:4(5Z,8Z,11Z,14Z)/20:3(5Z,8Z,11Z)/18:2(9Z,12Z)/16:1(9Z)) + Cytidine monophosphate
PG(20:4(5Z,8Z,11Z,14Z)/20:3(5Z,8Z,11Z)) + CDP-DG(18:2(9Z,12Z)/18:2(9Z,12Z)) => CL(20:4(5Z,8Z,11Z,14Z)/20:3(5Z,8Z,11Z)/18:2(9Z,12Z)/18:2(9Z,12Z)) + Cytidine monophosphate
PG(20:4(5Z,8Z,11Z,14Z)/20:3(8Z,11Z,14Z)) + CDP-DG(18:2(9Z,12Z)/16:1(9Z)) => CL(20:4(5Z,8Z,11Z,14Z)/20:3(8Z,11Z,14Z)/18:2(9Z,12Z)/16:1(9Z)) + Cytidine monophosphate
PG(20:4(5Z,8Z,11Z,14Z)/20:3(8Z,11Z,14Z)) + CDP-DG(18:2(9Z,12Z)/18:2(9Z,12Z)) => CL(20:4(5Z,8Z,11Z,14Z)/20:3(8Z,11Z,14Z)/18:2(9Z,12Z)/18:2(9Z,12Z)) + Cytidine monophosphate
PG(20:4(5Z,8Z,11Z,14Z)/20:4(5Z,8Z,11Z,14Z)) + CDP-DG(18:1(11Z)/18:1(11Z)) => CL(20:4(5Z,8Z,11Z,14Z)/20:4(5Z,8Z,11Z,14Z)/18:1(11Z)/18:1(11Z)) + Cytidine monophosphate
PG(20:4(5Z,8Z,11Z,14Z)/20:4(5Z,8Z,11Z,14Z)) + CDP-DG(18:1(9Z)/18:1(9Z)) => CL(20:4(5Z,8Z,11Z,14Z)/20:4(5Z,8Z,11Z,14Z)/18:1(9Z)/18:1(9Z)) + Cytidine monophosphate
PG(20:4(5Z,8Z,11Z,14Z)/20:4(5Z,8Z,11Z,14Z)) + CDP-DG(18:2(9Z,12Z)/16:0) => CL(20:4(5Z,8Z,11Z,14Z)/20:4(5Z,8Z,11Z,14Z)/18:2(9Z,12Z)/16:0) + Cytidine monophosphate
PG(20:4(5Z,8Z,11Z,14Z)/20:4(5Z,8Z,11Z,14Z)) + CDP-DG(20:4(5Z,8Z,11Z,14Z)/20:4(5Z,8Z,11Z,14Z)) => CL(20:4(5Z,8Z,11Z,14Z)/20:4(5Z,8Z,11Z,14Z)/20:4(5Z,8Z,11Z,14Z)/20:4(5Z,8Z,11Z,14Z)) + Cytidine monophosphate
PG(20:4(5Z,8Z,11Z,14Z)/20:4(5Z,8Z,11Z,14Z)) + CDP-DG(20:4(5Z,8Z,11Z,14Z)/22:5(4Z,7Z,10Z,13Z,16Z)) => CL(20:4(5Z,8Z,11Z,14Z)/20:4(5Z,8Z,11Z,14Z)/20:4(5Z,8Z,11Z,14Z)/22:5(4Z,7Z,10Z,13Z,16Z)) + Cytidine monophosphate
PG(20:4(5Z,8Z,11Z,14Z)/20:4(5Z,8Z,11Z,14Z)) + CDP-DG(20:4(5Z,8Z,11Z,14Z)/22:5(7Z,10Z,13Z,16Z,19Z)) => CL(20:4(5Z,8Z,11Z,14Z)/20:4(5Z,8Z,11Z,14Z)/20:4(5Z,8Z,11Z,14Z)/22:5(7Z,10Z,13Z,16Z,19Z)) + Cytidine monophosphate
PG(20:4(5Z,8Z,11Z,14Z)/20:4(5Z,8Z,11Z,14Z)) + CDP-DG(20:4(5Z,8Z,11Z,14Z)/22:6(4Z,7Z,10Z,13Z,16Z,19Z)) => CL(20:4(5Z,8Z,11Z,14Z)/20:4(5Z,8Z,11Z,14Z)/20:4(5Z,8Z,11Z,14Z)/22:6(4Z,7Z,10Z,13Z,16Z,19Z)) + Cytidine monophosphate
PG(20:4(5Z,8Z,11Z,14Z)/20:4(5Z,8Z,11Z,14Z)) + CDP-DG(22:5(4Z,7Z,10Z,13Z,16Z)/16:0) => CL(20:4(5Z,8Z,11Z,14Z)/20:4(5Z,8Z,11Z,14Z)/22:5(4Z,7Z,10Z,13Z,16Z)/16:0) + Cytidine monophosphate
PG(20:4(5Z,8Z,11Z,14Z)/20:4(5Z,8Z,11Z,14Z)) + CDP-DG(22:5(4Z,7Z,10Z,13Z,16Z)/16:1(9Z)) => CL(20:4(5Z,8Z,11Z,14Z)/20:4(5Z,8Z,11Z,14Z)/22:5(4Z,7Z,10Z,13Z,16Z)/16:1(9Z)) + Cytidine monophosphate
PG(20:4(5Z,8Z,11Z,14Z)/20:4(5Z,8Z,11Z,14Z)) + CDP-DG(22:5(4Z,7Z,10Z,13Z,16Z)/18:0) => CL(20:4(5Z,8Z,11Z,14Z)/20:4(5Z,8Z,11Z,14Z)/22:5(4Z,7Z,10Z,13Z,16Z)/18:0) + Cytidine monophosphate
PG(20:4(5Z,8Z,11Z,14Z)/20:4(5Z,8Z,11Z,14Z)) + CDP-DG(22:5(4Z,7Z,10Z,13Z,16Z)/18:1(11Z)) => CL(20:4(5Z,8Z,11Z,14Z)/20:4(5Z,8Z,11Z,14Z)/22:5(4Z,7Z,10Z,13Z,16Z)/18:1(11Z)) + Cytidine monophosphate
PG(20:4(5Z,8Z,11Z,14Z)/20:4(5Z,8Z,11Z,14Z)) + CDP-DG(22:5(4Z,7Z,10Z,13Z,16Z)/18:1(9Z)) => CL(20:4(5Z,8Z,11Z,14Z)/20:4(5Z,8Z,11Z,14Z)/22:5(4Z,7Z,10Z,13Z,16Z)/18:1(9Z)) + Cytidine monophosphate
PG(20:4(5Z,8Z,11Z,14Z)/20:4(5Z,8Z,11Z,14Z)) + CDP-DG(22:5(4Z,7Z,10Z,13Z,16Z)/18:2(9Z,12Z)) => CL(20:4(5Z,8Z,11Z,14Z)/20:4(5Z,8Z,11Z,14Z)/22:5(4Z,7Z,10Z,13Z,16Z)/18:2(9Z,12Z)) + Cytidine monophosphate
PG(20:4(5Z,8Z,11Z,14Z)/20:4(5Z,8Z,11Z,14Z)) + CDP-DG(22:5(4Z,7Z,10Z,13Z,16Z)/20:4(5Z,8Z,11Z,14Z)) => CL(20:4(5Z,8Z,11Z,14Z)/20:4(5Z,8Z,11Z,14Z)/22:5(4Z,7Z,10Z,13Z,16Z)/20:4(5Z,8Z,11Z,14Z)) + Cytidine monophosphate
PG(20:4(5Z,8Z,11Z,14Z)/20:4(5Z,8Z,11Z,14Z)) + CDP-DG(22:5(4Z,7Z,10Z,13Z,16Z)/22:5(4Z,7Z,10Z,13Z,16Z)) => CL(20:4(5Z,8Z,11Z,14Z)/20:4(5Z,8Z,11Z,14Z)/22:5(4Z,7Z,10Z,13Z,16Z)/22:5(4Z,7Z,10Z,13Z,16Z)) + Cytidine monophosphate
PG(20:4(5Z,8Z,11Z,14Z)/20:4(5Z,8Z,11Z,14Z)) + CDP-DG(22:5(4Z,7Z,10Z,13Z,16Z)/22:5(7Z,10Z,13Z,16Z,19Z)) => CL(20:4(5Z,8Z,11Z,14Z)/20:4(5Z,8Z,11Z,14Z)/22:5(4Z,7Z,10Z,13Z,16Z)/22:5(7Z,10Z,13Z,16Z,19Z)) + Cytidine monophosphate
PG(20:4(5Z,8Z,11Z,14Z)/20:4(5Z,8Z,11Z,14Z)) + CDP-DG(22:5(4Z,7Z,10Z,13Z,16Z)/22:6(4Z,7Z,10Z,13Z,16Z,19Z)) => CL(20:4(5Z,8Z,11Z,14Z)/20:4(5Z,8Z,11Z,14Z)/22:5(4Z,7Z,10Z,13Z,16Z)/22:6(4Z,7Z,10Z,13Z,16Z,19Z)) + Cytidine monophosphate
PG(20:4(5Z,8Z,11Z,14Z)/20:4(5Z,8Z,11Z,14Z)) + CDP-DG(22:5(7Z,10Z,13Z,16Z,19Z)/16:0) => CL(20:4(5Z,8Z,11Z,14Z)/20:4(5Z,8Z,11Z,14Z)/22:5(7Z,10Z,13Z,16Z,19Z)/16:0) + Cytidine monophosphate
PG(20:4(5Z,8Z,11Z,14Z)/20:4(5Z,8Z,11Z,14Z)) + CDP-DG(22:5(7Z,10Z,13Z,16Z,19Z)/16:1(9Z)) => CL(20:4(5Z,8Z,11Z,14Z)/20:4(5Z,8Z,11Z,14Z)/22:5(7Z,10Z,13Z,16Z,19Z)/16:1(9Z)) + Cytidine monophosphate
PG(20:4(5Z,8Z,11Z,14Z)/20:4(5Z,8Z,11Z,14Z)) + CDP-DG(22:5(7Z,10Z,13Z,16Z,19Z)/18:0) => CL(20:4(5Z,8Z,11Z,14Z)/20:4(5Z,8Z,11Z,14Z)/22:5(7Z,10Z,13Z,16Z,19Z)/18:0) + Cytidine monophosphate
PG(20:4(5Z,8Z,11Z,14Z)/20:4(5Z,8Z,11Z,14Z)) + CDP-DG(22:5(7Z,10Z,13Z,16Z,19Z)/18:1(11Z)) => CL(20:4(5Z,8Z,11Z,14Z)/20:4(5Z,8Z,11Z,14Z)/22:5(7Z,10Z,13Z,16Z,19Z)/18:1(11Z)) + Cytidine monophosphate
PG(20:4(5Z,8Z,11Z,14Z)/20:4(5Z,8Z,11Z,14Z)) + CDP-DG(22:5(7Z,10Z,13Z,16Z,19Z)/18:1(9Z)) => CL(20:4(5Z,8Z,11Z,14Z)/20:4(5Z,8Z,11Z,14Z)/22:5(7Z,10Z,13Z,16Z,19Z)/18:1(9Z)) + Cytidine monophosphate
PG(20:4(5Z,8Z,11Z,14Z)/20:4(5Z,8Z,11Z,14Z)) + CDP-DG(22:5(7Z,10Z,13Z,16Z,19Z)/18:2(9Z,12Z)) => CL(20:4(5Z,8Z,11Z,14Z)/20:4(5Z,8Z,11Z,14Z)/22:5(7Z,10Z,13Z,16Z,19Z)/18:2(9Z,12Z)) + Cytidine monophosphate
PG(20:4(5Z,8Z,11Z,14Z)/20:4(5Z,8Z,11Z,14Z)) + CDP-DG(22:5(7Z,10Z,13Z,16Z,19Z)/20:4(5Z,8Z,11Z,14Z)) => CL(20:4(5Z,8Z,11Z,14Z)/20:4(5Z,8Z,11Z,14Z)/22:5(7Z,10Z,13Z,16Z,19Z)/20:4(5Z,8Z,11Z,14Z)) + Cytidine monophosphate
PG(20:4(5Z,8Z,11Z,14Z)/20:4(5Z,8Z,11Z,14Z)) + CDP-DG(22:5(7Z,10Z,13Z,16Z,19Z)/22:5(4Z,7Z,10Z,13Z,16Z)) => CL(20:4(5Z,8Z,11Z,14Z)/20:4(5Z,8Z,11Z,14Z)/22:5(7Z,10Z,13Z,16Z,19Z)/22:5(4Z,7Z,10Z,13Z,16Z)) + Cytidine monophosphate
PG(20:4(5Z,8Z,11Z,14Z)/20:4(5Z,8Z,11Z,14Z)) + CDP-DG(22:5(7Z,10Z,13Z,16Z,19Z)/22:5(7Z,10Z,13Z,16Z,19Z)) => CL(20:4(5Z,8Z,11Z,14Z)/20:4(5Z,8Z,11Z,14Z)/22:5(7Z,10Z,13Z,16Z,19Z)/22:5(7Z,10Z,13Z,16Z,19Z)) + Cytidine monophosphate
PG(20:4(5Z,8Z,11Z,14Z)/20:4(5Z,8Z,11Z,14Z)) + CDP-DG(22:5(7Z,10Z,13Z,16Z,19Z)/22:6(4Z,7Z,10Z,13Z,16Z,19Z)) => CL(20:4(5Z,8Z,11Z,14Z)/20:4(5Z,8Z,11Z,14Z)/22:5(7Z,10Z,13Z,16Z,19Z)/22:6(4Z,7Z,10Z,13Z,16Z,19Z)) + Cytidine monophosphate
PG(20:4(5Z,8Z,11Z,14Z)/20:4(5Z,8Z,11Z,14Z)) + CDP-DG(22:6(4Z,7Z,10Z,13Z,16Z,19Z)/16:0) => CL(20:4(5Z,8Z,11Z,14Z)/20:4(5Z,8Z,11Z,14Z)/22:6(4Z,7Z,10Z,13Z,16Z,19Z)/16:0) + Cytidine monophosphate
PG(20:4(5Z,8Z,11Z,14Z)/20:4(5Z,8Z,11Z,14Z)) + CDP-DG(22:6(4Z,7Z,10Z,13Z,16Z,19Z)/16:1(9Z)) => CL(20:4(5Z,8Z,11Z,14Z)/20:4(5Z,8Z,11Z,14Z)/22:6(4Z,7Z,10Z,13Z,16Z,19Z)/16:1(9Z)) + Cytidine monophosphate
PG(20:4(5Z,8Z,11Z,14Z)/20:4(5Z,8Z,11Z,14Z)) + CDP-DG(22:6(4Z,7Z,10Z,13Z,16Z,19Z)/18:0) => CL(20:4(5Z,8Z,11Z,14Z)/20:4(5Z,8Z,11Z,14Z)/22:6(4Z,7Z,10Z,13Z,16Z,19Z)/18:0) + Cytidine monophosphate